Automatically generated from KEGG database (eljungqvist/eciGEL): Tyrosine metabolism
Organism: an organism or community that the file does not name
23 reactions and 7 genes.

reaction | equation | compartment | EC | gene rule | PMID
3-fumarylpyruvate fumarylhydrolase | H2O + 3-Fumarylpyruvate + 1.60303 prot_AKU27286.1 -> Pyruvate + H+ + Fumarate | cytosol | 3.7.1.5, 3.7.1.20 | IB49_13750 | -
4-Hydroxyphenylacetaldehyde:NAD+ oxidoreductase | H2O + NAD+ + 4-Hydroxyphenylacetaldehyde + 0.0608147 prot_AKU26059.1 -> NADH + 2 H+ + 4-Hydroxyphenylacetate | cytosol | 1.2.1.5, 1.2.1.29, 1.2.1.53 | IB49_05715 | -
4-hydroxyphenylacetate,NADH:oxygen oxidoreductase (3-hydroxylating) | NADH + Oxygen + H+ + 4-Hydroxyphenylacetate + 0.0024354 prot_AKU26276.1 -> H2O + NAD+ + 3,4-Dihydroxyphenylacetate | cytosol | 1.14.14.9 | IB49_07205 | -
4-Hydroxyphenylacetaldehyde:NADP+ oxidoreductase | H2O + NADP+ + 4-Hydroxyphenylacetaldehyde + 0.0158013 prot_AKU26059.1 -> NADPH + 2 H+ + 4-Hydroxyphenylacetate | cytosol | 1.2.1.5 | IB49_05715 | -
3,4-Dihydroxyphenylacetaldehyde:NAD+ oxidoreductase | H2O + NAD+ + 3,4-Dihydroxyphenylacetaldehyde + 1.09851 prot_AKU26059.1 -> NADH + 2 H+ + 3,4-Dihydroxyphenylacetate | cytosol | 1.2.1.5, 1.2.1.29 | IB49_05715 | -
3,4-Dihydroxyphenylacetaldehyde:NADP+ oxidoreductase | H2O + NADP+ + 3,4-Dihydroxyphenylacetaldehyde + 0.00504095 prot_AKU26059.1 -> NADPH + 2 H+ + 3,4-Dihydroxyphenylacetate | cytosol | 1.2.1.5 | IB49_05715 | -
5-oxopent-3-ene-1,2,5-tricarboxylate carboxy-lyase | H+ + 5-Carboxy-2-oxohept-3-enedioate + 1.67225 prot_AKU27286.1 -> CO2 + 2-Hydroxyhepta-2,4-dienedioate | cytosol | 4.1.1.68 | IB49_13750 | -
(reversible) | 2-Hydroxyhepta-2,4-dienedioate + 0.00245468 prot_AKU27286.1 -> 2-Oxohept-3-enedioate | cytosol | 5.3.3.- | IB49_13750 | -
rxn02885 | 2-Oxohept-3-enedioate + 61.5097 prot_AKU27286.1 -> 2-Hydroxyhepta-2,4-dienedioate | cytosol | 5.3.3.- | IB49_13750 | -
5-carboxymethyl-2-hydroxymuconic-semialdehyde:NAD+ oxidoreductase | H2O + NAD+ + 2-Hydroxy-5-carboxymethylmuconate semialdehyde + 0.033875 prot_AKU26059.1 -> NADH + 2 H+ + 5-Carboxymethyl-2-hydroxymuconate | cytosol | 1.1.1.312, 1.2.1.60 | IB49_05715 | -
5-carboxymethyl-2-hydroxymuconic-semialdehyde:NAD+ oxidoreductase | H2O + NAD+ + 2-Hydroxy-5-carboxymethylmuconate semialdehyde + 28.8502 prot_AKU26282.1 -> NADH + 2 H+ + 5-Carboxymethyl-2-hydroxymuconate | cytosol | 1.1.1.312, 1.2.1.60 | IB49_07235 | -
3-Methoxy-4-hydroxyphenylacetaldehyde:NAD+ oxidoreductase | H2O + NAD+ + 3-Methoxy-4-hydroxyphenylacetaldehyde + 0.0684701 prot_AKU26059.1 -> NADH + H+ + Homovanillate | cytosol | 1.2.1.5 | IB49_05715 | -
3-Methoxy-4-hydroxyphenylacetaldehyde:NADP+ oxidoreductase | H2O + NADP+ + 3-Methoxy-4-hydroxyphenylacetaldehyde + 0.145088 prot_AKU26059.1 -> NADPH + H+ + Homovanillate | cytosol | 1.2.1.5 | IB49_05715 | -
3-Methoxy-4-hydroxyphenylglycolaldehyde:NAD+ oxidoreductase | H2O + NAD+ + 3-Methoxy-4-hydroxyphenylglycolaldehyde + 0.989233 prot_AKU26059.1 -> NADH + 2 H+ + 3-Methoxy-4-hydroxymandelate | cytosol | 1.2.1.5 | IB49_05715 | -
3-Methoxy-4-hydroxyphenylglycolaldehyde:NADP+ oxidoreductase | H2O + NADP+ + 3-Methoxy-4-hydroxyphenylglycolaldehyde + 14.2693 prot_AKU26059.1 -> NADPH + 2 H+ + 3-Methoxy-4-hydroxymandelate | cytosol | 1.2.1.5 | IB49_05715 | -
3,4-dihydroxyphenylethyleneglycol:NAD+ oxidoreductase | NAD+ + 3,4-Dihydroxyphenylethyleneglycol + 0.193939 prot_AKU27314.1 -> NADH + H+ + 3,4-Dihydroxymandelaldehyde | cytosol | 1.1.1.1 | IB49_13935 | -
3,4-dihydroxyphenylethyleneglycol:NAD+ oxidoreductase (reversible) | NADH + H+ + 3,4-Dihydroxymandelaldehyde + 7.36783 prot_AKU27314.1 -> NAD+ + 3,4-Dihydroxyphenylethyleneglycol | cytosol | 1.1.1.1 | IB49_13935 | -
3,4-dihydroxyphenylethyleneglycol:NAD+ oxidoreductase | NAD+ + 3,4-Dihydroxyphenylethyleneglycol + 1592.02 prot_AKU27310.1 -> NADH + H+ + 3,4-Dihydroxymandelaldehyde | cytosol | 1.1.1.1 | IB49_13915 | -
3,4-dihydroxyphenylethyleneglycol:NAD+ oxidoreductase (reversible) | NADH + H+ + 3,4-Dihydroxymandelaldehyde + 334.453 prot_AKU27310.1 -> NAD+ + 3,4-Dihydroxyphenylethyleneglycol | cytosol | 1.1.1.1 | IB49_13915 | -
3,4-dihydroxyphenylethyleneglycol:NAD+ oxidoreductase | NAD+ + 3,4-Dihydroxyphenylethyleneglycol + 11.0344 prot_AKU25490.1 -> NADH + H+ + 3,4-Dihydroxymandelaldehyde | cytosol | 1.1.1.1 | IB49_02205 | -
3,4-dihydroxyphenylethyleneglycol:NAD+ oxidoreductase (reversible) | NADH + H+ + 3,4-Dihydroxymandelaldehyde + 3.19558 prot_AKU25490.1 -> NAD+ + 3,4-Dihydroxyphenylethyleneglycol | cytosol | 1.1.1.1 | IB49_02205 | -
3,4-Dihydroxymandelaldehyde:NAD+ oxidoreductase | H2O + NAD+ + 3,4-Dihydroxymandelaldehyde + 0.150433 prot_AKU26059.1 -> NADH + 2 H+ + 3,4-Dihydroxymandelate | cytosol | 1.2.1.5 | IB49_05715 | -
3,4-Dihydroxymandelaldehyde:NADP+ oxidoreductase | H2O + NADP+ + 3,4-Dihydroxymandelaldehyde + 1.57954 prot_AKU26059.1 -> NADPH + 2 H+ + 3,4-Dihydroxymandelate | cytosol | 1.2.1.5 | IB49_05715 | -